SRR9274743.asm1 (Gibbons-Lab/2021_microbiome_course_data): Phenylalanine, tyrosine and tryptophan biosynthesis
Organism: an organism or community that the file does not name
3 reactions and 3 genes.
The model file names no subsystems; reactions are grouped by the subsystem or pathway that their identifiers have in BiGG, VMH, KEGG or MetaCyc, so a group may be only a fragment of its pathway.

- Chorismate + Ammonium -> Anthranilate + H2O + H+ + Pyruvate in the cytosol. Anthranilate synthase 2 (EC 4.1.3.27), encoded by k141_531_5 or k141_531_6 or (k141_531_5 and k141_531_6). KEGG R00985; MetaNetX MNXR95844.
- L-Arogenate -> CO2 + H2O + L-Phenylalanine in the cytosol. L-Arogenate hydro-lyase (EC 4.2.1.51, 4.2.1.91), encoded by k141_1555_20. Rhea 12536, 12537; KEGG R00691; MetaNetX MNXR95958.
- 3-(4-Hydroxyphenyl)pyruvate + H+ <-> 4-Hydroxyphenylacetaldehyde + CO2 in the cytosol. C4HP, no gene assigned.